Cationic antimicrobial peptide (CAMP) resistance - Helicobacter cetorum MIT 99-5656
KEGG pathway hcm01503
Organism: Helicobacter cetorum MIT 99-5656 (Prokaryotes > Bacteria > Campylobacterota > Helicobacter)
Projected from a reference pathway through KEGG orthologs, so not all of it need apply to this organism.
Class: Human Diseases > Drug resistance: antimicrobial

Cationic antimicrobial peptides (CAMPs) play an important role in host defense against microbial infection and are key components of the innate immune response. These are found among all classes of life ranging from prokaryotes to humans. In addition to the natural peptides, thousands of synthetic variants have been produced. CAMPs weaken the integrity of the bacterial inner and outer membranes and subsequently kill bacterial cells. On the other hand, bacteria have developed a number of mechanisms against CAMPs. These resistance mechanisms include decreased affinity to CAMPs by substitution of anionic cell surface constituents with cationic molecules; biosynthesis and crosslinking of cell envelope components; external trapping mechanisms that bind or neutralize the CAMPs by direct secretion of proteins, or the release of CAMPs binding molecules from the host cell surface; membrane efflux pumps; and production of peptidases.

Interactions and regulation (reference wiring, genes placed by orthology)
- HCD_04820 [lpxA] activates KDO2-lipid A.

Genes
- HCD_00155: lipid A phosphoethanolamine transferase [K03760; EC 2.7.8.43]
- HCD_06980: N-acetylmuramoyl-L-alanine amidase [K01448; EC 3.5.1.28]
- HCD_06060: protease DO [K04771; EC 3.4.21.107]
- HCD_04820: UDP-N-acetylglucosamine acyltransferase [K00677; EC 2.3.1.129]
